A KEGG organism pathway
Organism: Klebsiella pneumoniae blaNDM-1 (Prokaryotes > Bacteria > Enterobacteria > Klebsiella)
Genes are placed on KEGG's reference pathway by orthology. The organism may not use every step.

## Genes
lacZ (FH42_03980): beta-D-galactosidase [K01190; EC 3.2.1.23]

The pathway described above: Other glycan degradation - Klebsiella pneumoniae blaNDM-1
KEGG pathway kpb00511
Class: Metabolism > Glycan biosynthesis and metabolism
